One subsystem of bin24.mdl (vicru93/Community-scale-metabolic-modelling-in-AD), a genome-scale metabolic model of an organism or community that the file does not name: 8 reactions and 17 genes.
The model file names no subsystems; reactions are grouped by the subsystem or pathway that their identifiers have in BiGG, VMH, KEGG or MetaCyc, so a group may be only a fragment of its pathway.

- H+ + CoM-S-S-CoB + Dihydromethanophenazine ⇌ CoM + HTP + Methanophenazine in the cytosol. Coenzyme B:coenzyme M:methanophenazine oxidoreductase (EC 1.8.98.1), encoded by bin24_SPAdes_re-assembly_contigs.fa_assembly.RAST.CDS.477_mRNA and bin24_SPAdes_re-assembly_contigs.fa_assembly.RAST.CDS.477.
- 7,8-didemethyl-8-hydroxy-5-deazariboflavin + lactyl-(2)-diphospho-(5')-guanosine → H+ + GMP + 10-[(2S,3S,4R)-5-{[(1S)-1-carboxylatoethyl phosphonato]oxy}-2,3,4-trihydroxypentyl]-8-hydroxy- 2,4-dioxo-2H,3H,4H,10H-pyrimido[4,5-b]quinolin-3-ide in the cytosol. (2S)-lactyl-2-diphospho-5'-guanosine:7,8-didemethyl-8-hydroxy-5-deazariboflavin lactylphosphotransferase (EC 2.7.8.28), encoded by bin24_SPAdes_re-assembly_contigs.fa_assembly.RAST.CDS.1075_mRNA and bin24_SPAdes_re-assembly_contigs.fa_assembly.RAST.CDS.1075.
- L-Glutamate + GTP + 10-[(2S,3S,4R)-5-{[(1S)-1-carboxylatoethyl phosphonato]oxy}-2,3,4-trihydroxypentyl]-8-hydroxy- 2,4-dioxo-2H,3H,4H,10H-pyrimido[4,5-b]quinolin-3-ide → Phosphate + GDP + H+ + Coenzyme F420-1 in the cytosol. L-glutamate:coenzyme F420-0 ligase (GDP-forming) (EC 6.3.2.31), encoded by bin24_SPAdes_re-assembly_contigs.fa_assembly.RAST.CDS.1074.
- L-Glutamate + GTP + Coenzyme F420-1 → Phosphate + GDP + H+ + Coenzyme F420 in the cytosol. L-glutamate:coenzyme F420-1 ligase (GDP-forming) (EC 6.3.2.34), encoded by bin24_SPAdes_re-assembly_contigs.fa_assembly.RAST.CDS.1074.
- GSH + Formaldehyde ⇌ S-(Hydroxymethyl)glutathione in the cytosol. S-(hydroxymethyl)glutathione synthase (EC 4.4.1.22), no gene assigned.
- ATP + D-fructose-6-phosphate → ADP + H+ + D-fructose-1,6-bisphosphate in the cytosol. ATP:D-fructose-6-phosphate 1-phosphotransferase (EC 2.7.1.11), encoded by bin24_SPAdes_re-assembly_contigs.fa_assembly.RAST.CDS.313_mRNA and bin24_SPAdes_re-assembly_contigs.fa_assembly.RAST.CDS.17_mRNA and bin24_SPAdes_re-assembly_contigs.fa_assembly.RAST.CDS.991_mRNA and bin24_SPAdes_re-assembly_contigs.fa_assembly.RAST.CDS.17 and bin24_SPAdes_re-assembly_contigs.fa_assembly.RAST.CDS.991 and bin24_SPAdes_re-assembly_contigs.fa_assembly.RAST.CDS.313.
- H2O + D-fructose-1,6-bisphosphate → Phosphate + D-fructose-6-phosphate in the cytosol. D-Fructose-1,6-bisphosphate 1-phosphohydrolase (EC 3.1.3.11), encoded by bin24_SPAdes_re-assembly_contigs.fa_assembly.RAST.CDS.1746_mRNA and bin24_SPAdes_re-assembly_contigs.fa_assembly.RAST.CDS.1746.
- D-fructose-1,6-bisphosphate ⇌ Glycerone-phosphate + Glyceraldehyde3-phosphate in the cytosol. D-fructose-1,6-bisphosphate D-glyceraldehyde-3-phosphate-lyase (glycerone-phosphate-forming) (EC 4.1.2.13), encoded by bin24_SPAdes_re-assembly_contigs.fa_assembly.RAST.CDS.1550 and bin24_SPAdes_re-assembly_contigs.fa_assembly.RAST.CDS.1800_mRNA and bin24_SPAdes_re-assembly_contigs.fa_assembly.RAST.CDS.1800 and bin24_SPAdes_re-assembly_contigs.fa_assembly.RAST.CDS.1550_mRNA.

Subsystem: Methane metabolism